Carbon metabolism - Cronobacter malonaticus LMG 23826
KEGG pathway cmj01200
Organism: Cronobacter malonaticus LMG 23826 (Prokaryotes > Bacteria > Enterobacteria > Cronobacter)
Projected from a reference pathway through KEGG orthologs, so not all of it need apply to this organism.
Class: Pathway map

[Pentose phosphate pathway (Pentose phosphate cycle) (module M00004, complete in this genome)]
1. beta-D-Glucose 6-phosphate => D-Glucono-1,5-lactone 6-phosphate. beta-D-Glucose 6-phosphate + NADP+ <=> D-Glucono-1,5-lactone 6-phosphate + NADPH + H+ (R02736, EC 1.1.1.363, 1.1.1.49). Catalysed by glucose-6-phosphate 1-dehydrogenase: AFK66_007685. Alternatively: beta-D-Glucose 6-phosphate + NAD+ <=> D-Glucono-1,5-lactone 6-phosphate + NADH + H+ (R10907, EC 1.1.1.363). Catalysed by glucose-6-phosphate 1-dehydrogenase: AFK66_007685.
2. D-Glucono-1,5-lactone 6-phosphate => 6-Phospho-D-gluconate. D-Glucono-1,5-lactone 6-phosphate + H2O <=> 6-Phospho-D-gluconate (R02035, EC 3.1.1.31). Catalysed by 6-phosphogluconolactonase: AFK66_013375.
3. 6-Phospho-D-gluconate => D-Ribulose 5-phosphate. 6-Phospho-D-gluconate + NADP+ <=> D-Ribulose 5-phosphate + CO2 + NADPH + H+ (R01528, EC 1.1.1.44). Catalysed by 6-phosphogluconate dehydrogenase: AFK66_006955. Alternatively: 6-Phospho-D-gluconate + NAD+ <=> D-Ribulose 5-phosphate + CO2 + NADH + H+ (R10221, EC 1.1.1.343). Catalysed by 6-phosphogluconate dehydrogenase: AFK66_006955.
4. D-Ribulose 5-phosphate <=> D-Xylulose 5-phosphate (R01529, EC 5.1.3.1). Catalysed by ribulose-phosphate 3-epimerase: AFK66_001470.
5. From the product of step 3: D-Ribulose 5-phosphate <=> D-Ribose 5-phosphate. D-Ribose 5-phosphate <=> D-Ribulose 5-phosphate (R01056, EC 5.3.1.6). Catalysed by ribose 5-phosphate isomerase A: AFK66_003280.
6. D-Ribose 5-phosphate + D-Xylulose 5-phosphate <=> Sedoheptulose 7-phosphate + D-Glyceraldehyde 3-phosphate. Sedoheptulose 7-phosphate + D-Glyceraldehyde 3-phosphate <=> D-Ribose 5-phosphate + D-Xylulose 5-phosphate (R01641, EC 2.2.1.1). Catalysed by transketolase: AFK66_003235, AFK66_004890.
7. Sedoheptulose 7-phosphate + D-Glyceraldehyde 3-phosphate <=> D-Erythrose 4-phosphate + D-Fructose 6-phosphate (R08575, EC 2.2.1.2). Catalysed by transaldolase: AFK66_004895, AFK66_016510.
8. D-Erythrose 4-phosphate + D-Xylulose 5-phosphate <=> D-Fructose 6-phosphate + D-Glyceraldehyde 3-phosphate. D-Fructose 6-phosphate + D-Glyceraldehyde 3-phosphate <=> D-Erythrose 4-phosphate + D-Xylulose 5-phosphate (R01067, EC 2.2.1.1). Catalysed by transketolase: AFK66_003235, AFK66_004890.
9. D-Fructose 6-phosphate <=> alpha-D-Glucose 6-phosphate. alpha-D-Glucose 6-phosphate <=> D-Fructose 6-phosphate (R13199, EC 5.3.1.9). Catalysed by glucose-6-phosphate isomerase: pgi (AFK66_002015).
10. alpha-D-Glucose 6-phosphate <=> beta-D-Glucose 6-phosphate (R02739, EC 5.3.1.9). Catalysed by glucose-6-phosphate isomerase: pgi.

[Glycolysis (Embden-Meyerhof pathway), glucose => pyruvate (module M00001, complete in this genome)]
1. alpha-D-Glucose => alpha-D-Glucose 6-phosphate. ATP + alpha-D-Glucose <=> ADP + alpha-D-Glucose 6-phosphate (R01786, EC 2.7.1.2). Catalysed by glucokinase: glk (AFK66_005200).
2. alpha-D-Glucose 6-phosphate <=> D-Fructose 6-phosphate. Reaction R13199 (pgi), as in step 9 of module M00004.
3. D-Fructose 6-phosphate => D-Fructose 1,6-bisphosphate. ATP + D-Fructose 6-phosphate <=> ADP + D-Fructose 1,6-bisphosphate (R00756, EC 2.7.1.11). Catalysed by 6-phosphofructokinase 1: AFK66_000525; 6-phosphofructokinase 2: AFK66_011165.
4. D-Fructose 1,6-bisphosphate <=> Glycerone phosphate + D-Glyceraldehyde 3-phosphate (R01068, EC 4.1.2.13). Catalysed by fructose-bisphosphate aldolase, class II: AFK66_003255; fructose-bisphosphate aldolase, class I: AFK66_006695.
5. Glycerone phosphate <=> D-Glyceraldehyde 3-phosphate. D-Glyceraldehyde 3-phosphate <=> Glycerone phosphate (R01015, EC 5.3.1.1). Catalysed by triosephosphate isomerase (TIM): AFK66_019370.
6. D-Glyceraldehyde 3-phosphate <=> 3-Phospho-D-glyceroyl phosphate. D-Glyceraldehyde 3-phosphate + Orthophosphate + NAD+ <=> 3-Phospho-D-glyceroyl phosphate + NADH + H+ (R01061, EC 1.2.1.12). Catalysed by glyceraldehyde 3-phosphate dehydrogenase (phosphorylating): AFK66_011335, AFK66_015305.
7. 3-Phospho-D-glyceroyl phosphate <=> 3-Phospho-D-glycerate. ATP + 3-Phospho-D-glycerate <=> ADP + 3-Phospho-D-glyceroyl phosphate (R01512, EC 2.7.2.3). Catalysed by phosphoglycerate kinase: AFK66_003250.
8. 3-Phospho-D-glycerate <=> 2-Phospho-D-glycerate. 2-Phospho-D-glycerate <=> 3-Phospho-D-glycerate (R01518, EC 5.4.2.11, 5.4.2.12). Catalysed by 2,3-bisphosphoglycerate-dependent phosphoglycerate mutase: gpmA (AFK66_013430); 2,3-bisphosphoglycerate-independent phosphoglycerate mutase: AFK66_000470; 2,3-bisphosphoglycerate-dependent phosphoglycerate mutase: AFK66_016575.
9. 2-Phospho-D-glycerate <=> Phosphoenolpyruvate. 2-Phospho-D-glycerate <=> Phosphoenolpyruvate + H2O (R00658, EC 4.2.1.11). Catalysed by enolase 1/2/3: eno (AFK66_003755).
10. Phosphoenolpyruvate => Pyruvate. ATP + Pyruvate <=> ADP + Phosphoenolpyruvate (R00200, EC 2.7.1.40). Catalysed by pyruvate kinase: AFK66_007675, AFK66_010950.

[Citrate cycle (TCA cycle, Krebs cycle) (module M00009, complete in this genome)]
1. Acetyl-CoA + Oxaloacetate <=> Citrate. Citrate + CoA <=> Acetyl-CoA + H2O + Oxaloacetate (R00351, EC 2.3.3.1). Catalysed by citrate synthase: gltA (AFK66_013595).
2. Citrate => Isocitrate. Citrate <=> cis-Aconitate + H2O (R01325, EC 4.2.1.3). Catalysed by aconitate hydratase 2 / 2-methylisocitrate dehydratase: AFK66_015930; aconitate hydratase A / 2-methylisocitrate dehydratase: AFK66_008520. Then: Isocitrate <=> cis-Aconitate + H2O (R01900, EC 4.2.1.3). Catalysed by aconitate hydratase 2 / 2-methylisocitrate dehydratase: AFK66_015930; aconitate hydratase A / 2-methylisocitrate dehydratase: AFK66_008520. Alternatively: Citrate <=> Isocitrate (R01324, EC 4.2.1.3). Catalysed by aconitate hydratase 2 / 2-methylisocitrate dehydratase: AFK66_015930; aconitate hydratase A / 2-methylisocitrate dehydratase: AFK66_008520.
3. Isocitrate => 2-Oxoglutarate. Isocitrate + NADP+ <=> Oxalosuccinate + NADPH + H+ (R01899, EC 1.1.1.42). Catalysed by isocitrate dehydrogenase: AFK66_011795. Then: Oxalosuccinate <=> 2-Oxoglutarate + CO2 (R00268, EC 1.1.1.42). Catalysed by isocitrate dehydrogenase: AFK66_011795. Alternatively: Isocitrate + NADP+ <=> 2-Oxoglutarate + CO2 + NADPH + H+ (R00267, EC 1.1.1.42). Catalysed by isocitrate dehydrogenase: AFK66_011795.
4. 2-Oxoglutarate + Enzyme N6-(lipoyl)lysine => [Dihydrolipoyllysine-residue succinyltransferase] S-succinyldihydrolipoyllysine. 2-Oxoglutarate + Thiamin diphosphate <=> 3-Carboxy-1-hydroxypropyl-ThPP + CO2 (R00621, EC 1.2.4.2). Catalysed by 2-oxoglutarate dehydrogenase E1 component: AFK66_013570. Then: 3-Carboxy-1-hydroxypropyl-ThPP + Enzyme N6-(lipoyl)lysine <=> [Dihydrolipoyllysine-residue succinyltransferase] S-succinyldihydrolipoyllysine + Thiamin diphosphate (R03316, EC 1.2.4.2). Catalysed by 2-oxoglutarate dehydrogenase E1 component: AFK66_013570. Alternatively: 2-Oxoglutarate + Enzyme N6-(lipoyl)lysine <=> [Dihydrolipoyllysine-residue succinyltransferase] S-succinyldihydrolipoyllysine + CO2 (R01700, EC 1.2.4.2). Catalysed by 2-oxoglutarate dehydrogenase E1 component: AFK66_013570.
5. [Dihydrolipoyllysine-residue succinyltransferase] S-succinyldihydrolipoyllysine => Succinyl-CoA + Enzyme N6-(dihydrolipoyl)lysine. Succinyl-CoA + Enzyme N6-(dihydrolipoyl)lysine <=> CoA + [Dihydrolipoyllysine-residue succinyltransferase] S-succinyldihydrolipoyllysine (R02570, EC 2.3.1.61). Catalysed by 2-oxoglutarate dehydrogenase E2 component (dihydrolipoamide succinyltransferase): AFK66_013565.
6. Enzyme N6-(dihydrolipoyl)lysine => Enzyme N6-(lipoyl)lysine. Enzyme N6-(dihydrolipoyl)lysine + NAD+ <=> Enzyme N6-(lipoyl)lysine + NADH + H+ (R07618, EC 1.8.1.4). Catalysed by dihydrolipoyl dehydrogenase: AFK66_015950.
7. Succinyl-CoA <=> Succinate. ATP + Succinate + CoA <=> ADP + Orthophosphate + Succinyl-CoA (R00405, EC 6.2.1.5). Catalysed by succinyl-CoA synthetase alpha subunit: AFK66_013555; succinyl-CoA synthetase beta subunit: sucC (AFK66_013560).
8. Succinate <=> Fumarate. Quinone + Succinate <=> Hydroquinone + Fumarate (R02164, EC 1.3.5.1). Catalysed by succinate dehydrogenase flavoprotein subunit: sdhA (AFK66_013580); succinate dehydrogenase iron-sulfur subunit: sdhB (AFK66_013575); succinate dehydrogenase cytochrome b subunit: sdhC (AFK66_013590); succinate dehydrogenase membrane anchor subunit: sdhD (AFK66_013585); succinate dehydrogenase flavoprotein subunit: AFK66_002390; succinate dehydrogenase iron-sulfur subunit: AFK66_002385; succinate dehydrogenase subunit C: AFK66_002380; succinate dehydrogenase subunit D: AFK66_002375.
9. Fumarate <=> (S)-Malate. (S)-Malate <=> Fumarate + H2O (R01082, EC 4.2.1.2). Catalysed by fumarate hydratase, class I: AFK66_010310; fumarate hydratase, class II: fumC (AFK66_010305).
10. (S)-Malate => Oxaloacetate. (S)-Malate + NAD+ <=> Oxaloacetate + NADH + H+ (R00342, EC 1.1.1.37). Catalysed by malate dehydrogenase: AFK66_018105. Alternatively: (S)-Malate + Quinone <=> Oxaloacetate + Hydroquinone (R00361, EC 1.1.5.4). Catalysed by malate dehydrogenase (quinone): AFK66_019055.

[Glyoxylate cycle (module M00012, complete in this genome)]
1. Acetyl-CoA + Oxaloacetate <=> Citrate. Reaction R00351 (gltA), as in step 1 of module M00009.
2. Citrate => cis-Aconitate. Reaction R01325 (AFK66_015930, AFK66_008520), as in step 2 of module M00009.
3. cis-Aconitate => Isocitrate. Reaction R01900 (AFK66_015930, AFK66_008520), as in step 2 of module M00009.
4. Isocitrate => Glyoxylate. Isocitrate <=> Succinate + Glyoxylate (R00479, EC 4.1.3.1). Catalysed by isocitrate/methylisocitrate lyase: AFK66_001930.
5. Acetyl-CoA + Glyoxylate <=> (S)-Malate. (S)-Malate + CoA <=> Acetyl-CoA + H2O + Glyoxylate (R00472, EC 2.3.3.9). Catalysed by malate synthase: AFK66_001925.
6. (S)-Malate <=> Oxaloacetate. Reaction R00342 (AFK66_018105), as in step 10 of module M00009.

[Entner-Doudoroff pathway, glucose-6P => glyceraldehyde-3P + pyruvate (module M00008, complete in this genome)]
1. beta-D-Glucose 6-phosphate => D-Glucono-1,5-lactone 6-phosphate. Reaction R02736 (AFK66_007685), as in step 1 of module M00004.
2. D-Glucono-1,5-lactone 6-phosphate => 6-Phospho-D-gluconate. Reaction R02035 (AFK66_013375), as in step 2 of module M00004.
3. 6-Phospho-D-gluconate => 2-Dehydro-3-deoxy-6-phospho-D-gluconate. 6-Phospho-D-gluconate <=> 2-Dehydro-3-deoxy-6-phospho-D-gluconate + H2O (R02036, EC 4.2.1.12). Catalysed by phosphogluconate dehydratase: AFK66_007690.
4. 2-Dehydro-3-deoxy-6-phospho-D-gluconate <=> D-Glyceraldehyde 3-phosphate + Pyruvate (R05605, EC 4.1.2.14). Catalysed by 2-dehydro-3-deoxyphosphogluconate aldolase / (4S)-4-hydroxy-2-oxoglutarate aldolase: AFK66_007695.

[Glycine cleavage system (module M00621, complete in this genome)]
1. Glycine + Lipoylprotein <=> [Protein]-S8-aminomethyldihydrolipoyllysine + CO2 (R03425, EC 1.4.4.2). Catalysed by glycine cleavage system P protein (glycine dehydrogenase): AFK66_003335.
2. [Protein]-S8-aminomethyldihydrolipoyllysine + Tetrahydrofolate <=> Dihydrolipoylprotein + 5,10-Methylenetetrahydrofolate + Ammonia (R04125, EC 2.1.2.10). Catalysed by glycine cleavage system T protein (aminomethyltransferase): gcvT (AFK66_003325).
3. Dihydrolipoylprotein => Lipoylprotein. Dihydrolipoylprotein + NAD+ <=> Lipoylprotein + NADH + H+ (R03815, EC 1.8.1.4). Catalysed by dihydrolipoyl dehydrogenase: AFK66_015950.
4. From the substrate of step 2: Glycine + Tetrahydrofolate => Ammonia + 5,10-Methylenetetrahydrofolate. Glycine + Tetrahydrofolate + NAD+ <=> 5,10-Methylenetetrahydrofolate + Ammonia + CO2 + NADH + H+ (R01221, EC 1.4.1.27). Catalysed by glycine cleavage system P protein (glycine dehydrogenase): AFK66_003335; dihydrolipoyl dehydrogenase: AFK66_015950; glycine cleavage system T protein (aminomethyltransferase): gcvT; glycine cleavage system H protein: AFK66_003330.

[Serine biosynthesis, glycerate-3P => serine (module M00020, complete in this genome)]
1. 3-Phospho-D-glycerate => 3-Phosphonooxypyruvate. 3-Phospho-D-glycerate + NAD+ <=> 3-Phosphonooxypyruvate + NADH + H+ (R01513, EC 1.1.1.95). Catalysed by D-3-phosphoglycerate dehydrogenase / 2-oxoglutarate reductase: AFK66_003285.
2. 3-Phosphonooxypyruvate => O-Phospho-L-serine. O-Phospho-L-serine + 2-Oxoglutarate <=> 3-Phosphonooxypyruvate + L-Glutamate (R04173, EC 2.6.1.52). Catalysed by phosphoserine aminotransferase: AFK66_012710.
3. O-Phospho-L-serine => L-Serine. O-Phospho-L-serine + H2O <=> L-Serine + Orthophosphate (R00582, EC 3.1.3.3). Catalysed by phosphoserine phosphatase: serB (AFK66_016680).

[Pyruvate oxidation, pyruvate => acetyl-CoA (module M00307, complete in this genome)]
1. Pyruvate + Thiamin diphosphate => 2-(alpha-Hydroxyethyl)thiamine diphosphate. Pyruvate + Thiamin diphosphate <=> 2-(alpha-Hydroxyethyl)thiamine diphosphate + CO2 (R00014, EC 1.2.4.1). Catalysed by pyruvate dehydrogenase E1 component: aceE (AFK66_015960).
2. 2-(alpha-Hydroxyethyl)thiamine diphosphate + Enzyme N6-(lipoyl)lysine <=> [Dihydrolipoyllysine-residue acetyltransferase] S-acetyldihydrolipoyllysine + Thiamin diphosphate (R03270, EC 1.2.4.1). Catalysed by pyruvate dehydrogenase E1 component: aceE.
3. [Dihydrolipoyllysine-residue acetyltransferase] S-acetyldihydrolipoyllysine => Acetyl-CoA + Enzyme N6-(dihydrolipoyl)lysine. Acetyl-CoA + Enzyme N6-(dihydrolipoyl)lysine <=> CoA + [Dihydrolipoyllysine-residue acetyltransferase] S-acetyldihydrolipoyllysine (R02569, EC 2.3.1.12). Catalysed by pyruvate dehydrogenase E2 component (dihydrolipoyllysine-residue acetyltransferase): aceF (AFK66_015955).
  Alternative to steps 1-3: Pyruvate => Acetyl-CoA. Pyruvate + CoA + NAD+ <=> Acetyl-CoA + CO2 + NADH + H+ (R00209, EC 1.2.1.104). Catalysed by pyruvate dehydrogenase E1 component: aceE; dihydrolipoyl dehydrogenase: AFK66_015950; pyruvate dehydrogenase E2 component (dihydrolipoyllysine-residue acetyltransferase): aceF. Alternatively: 2 Reduced ferredoxin + Acetyl-CoA + CO2 + 2 H+ <=> 2 Oxidized ferredoxin + Pyruvate + CoA (R01196, EC 1.2.7.1). Catalysed by pyruvate-ferredoxin/flavodoxin oxidoreductase: AFK66_008845. Alternatively: Pyruvate + CoA + Oxidized flavodoxin <=> Acetyl-CoA + CO2 + Reduced flavodoxin (R10866, EC 1.2.8.1). Catalysed by pyruvate-ferredoxin/flavodoxin oxidoreductase: AFK66_008845.
4. Enzyme N6-(dihydrolipoyl)lysine => Enzyme N6-(lipoyl)lysine. Reaction R07618 (AFK66_015950), as in step 6 of module M00009.

[Cysteine biosynthesis, serine => cysteine (module M00021, complete in this genome)]
1. L-Serine => O-Acetyl-L-serine. L-Serine + Acetyl-CoA <=> O-Acetyl-L-serine + CoA (R00586, EC 2.3.1.30). Catalysed by serine O-acetyltransferase: cysE (AFK66_000495).
2. O-Acetyl-L-serine + Hydrogen sulfide => L-Cysteine. O-Acetyl-L-serine + Hydrogen sulfide <=> L-Cysteine + Acetate (R00897, EC 2.5.1.47). Catalysed by cysteine synthase: AFK66_005090, AFK66_014600.

[Phosphate acetyltransferase-acetate kinase pathway, acetyl-CoA => acetate (module M00579, complete in this genome)]
1. Acetyl-CoA <=> Acetyl phosphate. Acetyl-CoA + Orthophosphate <=> CoA + Acetyl phosphate (R00230, EC 2.3.1.8). Catalysed by phosphate acetyltransferase: AFK66_006010.
2. Acetyl phosphate <=> Acetate. ATP + Acetate <=> ADP + Acetyl phosphate (R00315, EC 2.7.2.1). Catalysed by acetate kinase: AFK66_006015.

[Reductive pentose phosphate cycle (Calvin cycle) (module M00165, partly present)]
1. CO2 + D-Ribulose 1,5-bisphosphate => 3-Phospho-D-glycerate. Reaction R00024. No gene is listed for this step.
2. 3-Phospho-D-glycerate <=> 3-Phospho-D-glyceroyl phosphate. Reaction R01512 (AFK66_003250), as in step 7 of module M00001.
3. 3-Phospho-D-glyceroyl phosphate <=> D-Glyceraldehyde 3-phosphate. Reaction R01061 (AFK66_011335, AFK66_015305), as in step 6 of module M00001.
4. D-Glyceraldehyde 3-phosphate <=> Glycerone phosphate. Reaction R01015 (AFK66_019370), as in step 5 of module M00001.
5. D-Glyceraldehyde 3-phosphate + Glycerone phosphate <=> D-Fructose 1,6-bisphosphate. Reaction R01068 (AFK66_003255, AFK66_006695), as in step 4 of module M00001.
6. D-Fructose 1,6-bisphosphate => D-Fructose 6-phosphate. D-Fructose 1,6-bisphosphate + H2O <=> D-Fructose 6-phosphate + Orthophosphate (R00762, EC 3.1.3.11). Catalysed by fructose-1,6-bisphosphatase II: AFK66_019350; fructose-1,6-bisphosphatase I: AFK66_002755.
7. D-Fructose 6-phosphate + D-Glyceraldehyde 3-phosphate <=> D-Erythrose 4-phosphate + D-Xylulose 5-phosphate. Reaction R01067 (AFK66_003235, AFK66_004890), as in step 8 of module M00004.
8. D-Erythrose 4-phosphate + Glycerone phosphate => Sedoheptulose 1,7-bisphosphate. Sedoheptulose 1,7-bisphosphate <=> Glycerone phosphate + D-Erythrose 4-phosphate (R01829, EC 4.1.2.13). Catalysed by fructose-bisphosphate aldolase, class II: AFK66_003255; fructose-bisphosphate aldolase, class I: AFK66_006695.
9. From the product of step 7: D-Erythrose 4-phosphate + D-Fructose 6-phosphate <=> Sedoheptulose 7-phosphate + D-Glyceraldehyde 3-phosphate. Reaction R08575 (AFK66_004895, AFK66_016510), as in step 7 of module M00004.
10. From the product of step 8: Sedoheptulose 1,7-bisphosphate => Sedoheptulose 7-phosphate. Reaction R01845. No gene is listed for this step.
11. Sedoheptulose 7-phosphate + D-Glyceraldehyde 3-phosphate <=> D-Ribose 5-phosphate + D-Xylulose 5-phosphate. Reaction R01641 (AFK66_003235, AFK66_004890), as in step 6 of module M00004.
12. D-Ribose 5-phosphate <=> D-Ribulose 5-phosphate. Reaction R01056 (AFK66_003280), as in step 5 of module M00004.
13. From the product of step 11: D-Xylulose 5-phosphate <=> D-Ribulose 5-phosphate. Reaction R01529 (AFK66_001470), as in step 4 of module M00004.
14. D-Ribulose 5-phosphate => D-Ribulose 1,5-bisphosphate. ATP + D-Ribulose 5-phosphate <=> ADP + D-Ribulose 1,5-bisphosphate (R01523, EC 2.7.1.19). Catalysed by phosphoribulokinase: AFK66_001565.

[Reductive citrate cycle (Arnon-Buchanan cycle) (module M00173, partly present)]
1. Acetyl-CoA <=> Pyruvate. Reaction R01196 (AFK66_008845), as in the alternative to steps 1-3 of module M00307. Alternatively: Reaction R10866 (AFK66_008845), as in the alternative to steps 1-3 of module M00307.
2. Pyruvate => Phosphoenolpyruvate. ATP + Pyruvate + H2O <=> AMP + Phosphoenolpyruvate + Orthophosphate (R00199, EC 2.7.9.2). Catalysed by pyruvate, water dikinase: AFK66_011025.
3. Phosphoenolpyruvate => Oxaloacetate. Orthophosphate + Oxaloacetate <=> H2O + Phosphoenolpyruvate + CO2 (R00345, EC 4.1.1.31). Catalysed by phosphoenolpyruvate carboxylase: AFK66_019030.
4. Oxaloacetate <=> (S)-Malate. Reaction R00342 (AFK66_018105), as in step 10 of module M00009.
5. (S)-Malate <=> Fumarate. Reaction R01082 (AFK66_010310, fumC), as in step 9 of module M00009.
6. Fumarate <=> Succinate. Reaction R02164 (sdhA, sdhB, sdhC, sdhD, AFK66_002390, AFK66_002385, AFK66_002380, AFK66_002375), as in step 8 of module M00009.
7. Succinate <=> Succinyl-CoA. Reaction R00405 (AFK66_013555, sucC), as in step 7 of module M00009.
8. Succinyl-CoA <=> 2-Oxoglutarate. Reaction R01197. No gene is listed for this step.
9. 2-Oxoglutarate <=> Isocitrate. Reaction R00267 (AFK66_011795), as in step 3 of module M00009.
10. Isocitrate => cis-Aconitate. Reaction R01900 (AFK66_015930, AFK66_008520), as in step 2 of module M00009.
11. cis-Aconitate => Citrate. Reaction R01325 (AFK66_015930, AFK66_008520), as in step 2 of module M00009.
12. Citrate => (3S)-Citryl-CoA. Reaction R01322. No gene is listed for this step.
13. (3S)-Citryl-CoA => Oxaloacetate + Acetyl-CoA. Reaction R00354. No gene is listed for this step.

[Further reactions]
  Acetyl-CoA => Malonyl-CoA. ATP + Acetyl-CoA + HCO3- <=> ADP + Orthophosphate + Malonyl-CoA (R00742, EC 6.4.1.2). Catalysed by acetyl-CoA carboxylase, biotin carboxylase subunit: AFK66_018220; acetyl-CoA carboxylase carboxyl transferase subunit alpha: AFK66_015650; acetyl-CoA carboxylase carboxyl transferase subunit beta: AFK66_005905; acetyl-CoA carboxylase biotin carboxyl carrier protein: AFK66_018215.
  3-Hydroxypropionyl-CoA => Propenoyl-CoA. 3-Hydroxypropionyl-CoA <=> Propenoyl-CoA + H2O (R03045, EC 4.2.1.17). Catalysed by 3-hydroxyacyl-CoA dehydrogenase / enoyl-CoA hydratase / 3-hydroxybutyryl-CoA epimerase: fadJ (AFK66_005820); 3-hydroxyacyl-CoA dehydrogenase / enoyl-CoA hydratase / 3-hydroxybutyryl-CoA epimerase / enoyl-CoA isomerase: fadB (AFK66_018555).
  Crotonoyl-CoA <=> (S)-3-Hydroxybutanoyl-CoA. (S)-3-Hydroxybutanoyl-CoA <=> Crotonoyl-CoA + H2O (R03026, EC 4.2.1.17). Catalysed by 3-hydroxyacyl-CoA dehydrogenase / enoyl-CoA hydratase / 3-hydroxybutyryl-CoA epimerase: fadJ; 3-hydroxyacyl-CoA dehydrogenase / enoyl-CoA hydratase / 3-hydroxybutyryl-CoA epimerase / enoyl-CoA isomerase: fadB.
  (S)-3-Hydroxybutanoyl-CoA <=> Acetoacetyl-CoA. (S)-3-Hydroxybutanoyl-CoA + NAD+ <=> Acetoacetyl-CoA + NADH + H+ (R01975, EC 1.1.1.35). Catalysed by 3-hydroxyacyl-CoA dehydrogenase / enoyl-CoA hydratase / 3-hydroxybutyryl-CoA epimerase: fadJ; 3-hydroxyacyl-CoA dehydrogenase / enoyl-CoA hydratase / 3-hydroxybutyryl-CoA epimerase / enoyl-CoA isomerase: fadB.
  Acetoacetyl-CoA <=> Acetyl-CoA. 2 Acetyl-CoA <=> CoA + Acetoacetyl-CoA (R00238, EC 2.3.1.9). Catalysed by acetyl-CoA C-acetyltransferase: AFK66_003430.
  Hydrogen peroxide => Oxygen. 2 Hydrogen peroxide <=> Oxygen + 2 H2O (R00009, EC 1.11.1.6). Catalysed by catalase: katE (AFK66_011220).
  Glycine => L-Serine. 5,10-Methylenetetrahydrofolate + Glycine + H2O <=> Tetrahydrofolate + L-Serine (R00945, EC 2.1.2.1). Catalysed by glycine hydroxymethyltransferase: AFK66_004515.
  (S)-Malate <=> Pyruvate. (S)-Malate + NAD+ <=> Pyruvate + CO2 + NADH + H+ (R00214, EC 1.1.1.38). Catalysed by malate dehydrogenase (oxaloacetate-decarboxylating): AFK66_015265.
  Acetate => Acetyl-CoA. ATP + Acetate + CoA <=> AMP + Diphosphate + Acetyl-CoA (R00235, EC 6.2.1.1). Catalysed by acetyl-CoA synthetase: AFK66_020525.
  CO2 => Formate. CO2 + Hydrogen <=> Formate (R12754, EC 1.17.98.5). Catalysed by formate dehydrogenase (hydrogenase) / hydrogen-dependent carbon dioxide reductase: AFK66_010795, AFK66_010800, AFK66_010815.
  10-Formyltetrahydrofolate => 5,10-Methenyltetrahydrofolate. 5,10-Methenyltetrahydrofolate + H2O <=> 10-Formyltetrahydrofolate + H+ (R01655, EC 3.5.4.9). Catalysed by methylenetetrahydrofolate dehydrogenase (NADP+) / methenyltetrahydrofolate cyclohydrolase: AFK66_014210.
  5,10-Methenyltetrahydrofolate => 5,10-Methylenetetrahydrofolate. 5,10-Methylenetetrahydrofolate + NADP+ <=> 5,10-Methenyltetrahydrofolate + NADPH (R01220, EC 1.5.1.5). Catalysed by methylenetetrahydrofolate dehydrogenase (NADP+) / methenyltetrahydrofolate cyclohydrolase: AFK66_014210.
  5,10-Methylenetetrahydrofolate => 5-Methyltetrahydrofolate. 5-Methyltetrahydrofolate + NAD+ <=> 5,10-Methylenetetrahydrofolate + NADH + H+ (R07168, EC 1.5.1.54). Catalysed by methylenetetrahydrofolate reductase (NADH): metF (AFK66_019065).
  2-Dehydro-3-deoxy-D-gluconate => 2-Dehydro-3-deoxy-6-phospho-D-gluconate. ATP + 2-Dehydro-3-deoxy-D-gluconate <=> ADP + 2-Dehydro-3-deoxy-6-phospho-D-gluconate (R01541, EC 2.7.1.45). Catalysed by 2-dehydro-3-deoxygluconokinase: AFK66_000760, AFK66_000920.
  Oxaloacetate => Phosphoenolpyruvate. ATP + Oxaloacetate <=> ADP + Phosphoenolpyruvate + CO2 (R00341, EC 4.1.1.49). Catalysed by phosphoenolpyruvate carboxykinase (ATP): AFK66_001385.
  (S)-Malate <=> Pyruvate + CO2. (S)-Malate + NADP+ <=> Pyruvate + CO2 + NADPH + H+ (R00216, EC 1.1.1.40). Catalysed by malate dehydrogenase (oxaloacetate-decarboxylating)(NADP+): AFK66_004900.
  D-Ribose 5-phosphate <=> 5-Phospho-alpha-D-ribose 1-diphosphate. ATP + D-Ribose 5-phosphate <=> AMP + 5-Phospho-alpha-D-ribose 1-diphosphate (R01049, EC 2.7.6.1). Catalysed by ribose-phosphate pyrophosphokinase: AFK66_001585, AFK66_008140.
  (Z)-But-2-ene-1,2,3-tricarboxylate <=> (2S,3R)-3-Hydroxybutane-1,2,3-tricarboxylate. (2S,3R)-3-Hydroxybutane-1,2,3-tricarboxylate <=> (Z)-But-2-ene-1,2,3-tricarboxylate + H2O (R04425, EC 4.2.1.99). Catalysed by aconitate hydratase 2 / 2-methylisocitrate dehydratase: AFK66_015930; aconitate hydratase A / 2-methylisocitrate dehydratase: AFK66_008520.
  Succinate semialdehyde <=> 4-Hydroxybutanoic acid. 4-Hydroxybutanoic acid + NAD+ <=> Succinate semialdehyde + NADH + H+ (R01644, EC 1.1.1.61). Catalysed by 4-hydroxybutyrate dehydrogenase / sulfolactaldehyde 3-reductase: AFK66_000210.
  2-Oxoglutarate => Succinyl-CoA. 2-Oxoglutarate + CoA + NAD+ <=> Succinyl-CoA + CO2 + NADH + H+ (R08549, EC 1.2.1.105). Catalysed by 2-oxoglutarate dehydrogenase E1 component: AFK66_013570; dihydrolipoyl dehydrogenase: AFK66_015950; 2-oxoglutarate dehydrogenase E2 component (dihydrolipoamide succinyltransferase): AFK66_013565.
  alpha-D-Glucose 6-phosphate <=> beta-D-Fructose 6-phosphate (R02740, EC 5.3.1.9). Catalysed by glucose-6-phosphate isomerase: pgi.
  L-Serine => Ammonia + Pyruvate. L-Serine <=> Pyruvate + Ammonia (R00220, EC 4.3.1.17, 4.3.1.19). Catalysed by L-serine dehydratase: AFK66_003690, AFK66_007880; threonine dehydratase: AFK66_018895.
  Ammonia => Carbamoyl phosphate. ATP + Ammonia + HCO3- <=> ADP + Carbamoyl phosphate + H2O (R00150, EC 2.7.2.2). Catalysed by carbamate kinase: AFK66_017195.
  Formate => CO2. Formate + NAD+ <=> H+ + CO2 + NADH (R00519, EC 1.17.1.9). Catalysed by formate dehydrogenase major subunit: AFK66_015060, AFK66_019260, AFK66_019265; formate dehydrogenase iron-sulfur subunit: AFK66_019270; formate dehydrogenase subunit gamma: AFK66_019275.
  D-Gluconic acid => 6-Phospho-D-gluconate. ATP + D-Gluconic acid <=> ADP + 6-Phospho-D-gluconate (R01737, EC 2.7.1.12). Catalysed by gluconokinase: gntK (AFK66_001235).
  Formaldehyde => Formate. S-Formylglutathione + H2O <=> Formate + Glutathione (R00527, EC 3.1.2.12). Catalysed by S-formylglutathione hydrolase: AFK66_006455.
  Formaldehyde => Formate. S-(Hydroxymethyl)glutathione + NAD+ <=> S-Formylglutathione + NADH + H+ (R06983, EC 1.1.1.284). Catalysed by S-(hydroxymethyl)glutathione dehydrogenase / alcohol dehydrogenase: AFK66_008980.

[Modules complete in this genome]
  Serine biosynthesis, glycerate-3P => serine (M00020)
  Cysteine biosynthesis, serine => cysteine (M00021)
  Citrate cycle, first carbon oxidation, oxaloacetate => 2-oxoglutarate (M00010)
  Citrate cycle, second carbon oxidation, 2-oxoglutarate => oxaloacetate (M00011)
  Glyoxylate cycle (M00012)
  Glycolysis, core module involving three-carbon compounds (M00002)
  Pentose phosphate pathway (Pentose phosphate cycle) (M00004)
  PRPP biosynthesis, ribose-5P => PRPP (M00005)
  Pentose phosphate pathway, oxidative phase, glucose-6P => ribulose-5P (M00006)
  Glycolysis (Embden-Meyerhof pathway), glucose => pyruvate (M00001)
  Pentose phosphate pathway, non-oxidative phase, fructose-6P => ribose-5P (M00007)
  Entner-Doudoroff pathway, glucose-6P => glyceraldehyde-3P + pyruvate (M00008)
  Citrate cycle (TCA cycle, Krebs cycle) (M00009)
  Glycine cleavage system (M00621)
  Phosphate acetyltransferase-acetate kinase pathway, acetyl-CoA => acetate (M00579)
  CAM (Crassulacean acid metabolism), dark (M00168)
  Pyruvate oxidation, pyruvate => acetyl-CoA (M00307)
